Fructose and mannose metabolism in an organism or community that the file does not name
Subsystem of lane122s000521_bin.2.p (franciscozorrilla/soil_auxo), a genome-scale metabolic model of an organism or community that the file does not name. It holds 3 reactions and 2 genes.
The model file names no subsystems; reactions are grouped by the subsystem or pathway that their identifiers have in BiGG, VMH, KEGG or MetaCyc, so a group may be only a fragment of its pathway.

- ATP + D-Galactose => ADP + D-Galactose 6-phosphate + H+ in the cytosol. A6PAG, no gene assigned.
- GTP + H+ + D-Mannose 1-phosphate => GDP-D-mannose + Diphosphate in the cytosol. Mannose 1 phosphate guanylyltransferase (EC 2.7.7.13), encoded by NODE_3_length_467404_cov_12_136510_29.
- NAD+ + D-Sorbitol => D-Fructose + H+ + NADH in the cytosol. D sorbitol dehydrogenase  D fructose producing (EC 1.1.1.14, 1.1.1.15), encoded by NODE_2_length_593459_cov_11_790907_315.